Metabolic pathways - Pediococcus acidilactici (part 1 of 4)
KEGG pathway paci01100
Organism: Pediococcus acidilactici (Prokaryotes > Bacteria > Bacilli > Pediococcus)
The steps and any description are KEGG's general ones. This genome's genes are matched to them by orthology.
Class: Pathway map

Fatty acid biosynthesis, elongation (module M00083, complete in this genome)
1. Acetyl-[acyl-carrier protein] + Malonyl-[acyl-carrier protein] <=> Acetoacetyl-[acp]. Acetyl-[acyl-carrier protein] + Malonyl-[acyl-carrier protein] <=> Acetoacetyl-[acp] + CO2 + Acyl-carrier protein (R04355, EC 2.3.1.179). Catalysed by 3-oxoacyl-[acyl-carrier-protein] synthase II: A4V11_01235.
2. Acetoacetyl-[acp] <=> (3R)-3-Hydroxybutanoyl-[acyl-carrier protein]. (3R)-3-Hydroxybutanoyl-[acyl-carrier protein] + NADP+ <=> Acetoacetyl-[acp] + NADPH + H+ (R04533, EC 1.1.1.100). Catalysed by 3-oxoacyl-[acyl-carrier protein] reductase: A4V11_01230, A4V11_01485, A4V11_03335.
3. (3R)-3-Hydroxybutanoyl-[acyl-carrier protein] <=> But-2-enoyl-[acyl-carrier protein]. (3R)-3-Hydroxybutanoyl-[acyl-carrier protein] <=> But-2-enoyl-[acyl-carrier protein] + H2O (R04428, EC 4.2.1.59). Catalysed by 3-hydroxyacyl-[acyl-carrier-protein] dehydratase: A4V11_01210, A4V11_01245.
4. But-2-enoyl-[acyl-carrier protein] <=> Butyryl-[acp]. Butyryl-[acp] + NAD+ <=> But-2-enoyl-[acyl-carrier protein] + NADH + H+ (R04429, EC 1.3.1.9). Catalysed by enoyl-[acyl-carrier protein] reductase I: A4V11_01265; enoyl-[acyl-carrier protein] reductase / trans-2-enoyl-CoA reductase (NAD+): A4V11_08180. Alternatively: Butyryl-[acp] + NADP+ <=> But-2-enoyl-[acyl-carrier protein] + NADPH + H+ (R04430, EC 1.3.1.10). Catalysed by enoyl-[acyl-carrier protein] reductase I: A4V11_01265.
5. Butyryl-[acp] + Malonyl-[acyl-carrier protein] <=> 3-Oxohexanoyl-[acp]. Butyryl-[acp] + Malonyl-[acyl-carrier protein] <=> 3-Oxohexanoyl-[acp] + CO2 + Acyl-carrier protein (R04952, EC 2.3.1.179). Catalysed by 3-oxoacyl-[acyl-carrier-protein] synthase II: A4V11_01235.
6. 3-Oxohexanoyl-[acp] <=> (3R)-3-Hydroxyhexanoyl-[acyl-carrier protein]. (3R)-3-Hydroxyhexanoyl-[acyl-carrier protein] + NADP+ <=> 3-Oxohexanoyl-[acp] + NADPH + H+ (R04953, EC 1.1.1.100). Catalysed by 3-oxoacyl-[acyl-carrier protein] reductase: A4V11_01230, A4V11_01485, A4V11_03335.
7. (3R)-3-Hydroxyhexanoyl-[acyl-carrier protein] <=> trans-Hex-2-enoyl-[acp]. (3R)-3-Hydroxyhexanoyl-[acyl-carrier protein] <=> trans-Hex-2-enoyl-[acp] + H2O (R04954, EC 4.2.1.59). Catalysed by 3-hydroxyacyl-[acyl-carrier-protein] dehydratase: A4V11_01210, A4V11_01245.
8. trans-Hex-2-enoyl-[acp] <=> Hexanoyl-[acp]. Hexanoyl-[acp] + NAD+ <=> trans-Hex-2-enoyl-[acp] + NADH + H+ (R04955, EC 1.3.1.9). Catalysed by enoyl-[acyl-carrier protein] reductase I: A4V11_01265; enoyl-[acyl-carrier protein] reductase / trans-2-enoyl-CoA reductase (NAD+): A4V11_08180. Alternatively: Hexanoyl-[acp] + NADP+ <=> trans-Hex-2-enoyl-[acp] + NADPH + H+ (R04956, EC 1.3.1.10). Catalysed by enoyl-[acyl-carrier protein] reductase I: A4V11_01265.
9. Hexanoyl-[acp] + Malonyl-[acyl-carrier protein] <=> 3-Oxooctanoyl-[acp]. Hexanoyl-[acp] + Malonyl-[acyl-carrier protein] <=> 3-Oxooctanoyl-[acp] + CO2 + Acyl-carrier protein (R04957, EC 2.3.1.179). Catalysed by 3-oxoacyl-[acyl-carrier-protein] synthase II: A4V11_01235.
10. 3-Oxooctanoyl-[acp] <=> (3R)-3-Hydroxyoctanoyl-[acyl-carrier protein]. (3R)-3-Hydroxyoctanoyl-[acyl-carrier protein] + NADP+ <=> 3-Oxooctanoyl-[acp] + NADPH + H+ (R04536, EC 1.1.1.100). Catalysed by 3-oxoacyl-[acyl-carrier protein] reductase: A4V11_01230, A4V11_01485, A4V11_03335.
11. (3R)-3-Hydroxyoctanoyl-[acyl-carrier protein] <=> trans-Oct-2-enoyl-[acp]. (3R)-3-Hydroxyoctanoyl-[acyl-carrier protein] <=> trans-Oct-2-enoyl-[acp] + H2O (R04537, EC 4.2.1.59). Catalysed by 3-hydroxyacyl-[acyl-carrier-protein] dehydratase: A4V11_01210, A4V11_01245.
12. trans-Oct-2-enoyl-[acp] <=> Octanoyl-[acp]. Octanoyl-[acp] + NAD+ <=> trans-Oct-2-enoyl-[acp] + NADH + H+ (R04958, EC 1.3.1.9). Catalysed by enoyl-[acyl-carrier protein] reductase I: A4V11_01265; enoyl-[acyl-carrier protein] reductase / trans-2-enoyl-CoA reductase (NAD+): A4V11_08180. Alternatively: Octanoyl-[acp] + NADP+ <=> trans-Oct-2-enoyl-[acp] + NADPH + H+ (R04959, EC 1.3.1.10). Catalysed by enoyl-[acyl-carrier protein] reductase I: A4V11_01265.
13. Octanoyl-[acp] + Malonyl-[acyl-carrier protein] <=> 3-Oxodecanoyl-[acp]. Octanoyl-[acp] + Malonyl-[acyl-carrier protein] <=> 3-Oxodecanoyl-[acp] + CO2 + Acyl-carrier protein (R04960, EC 2.3.1.179). Catalysed by 3-oxoacyl-[acyl-carrier-protein] synthase II: A4V11_01235.
14. 3-Oxodecanoyl-[acp] <=> (3R)-3-Hydroxydecanoyl-[acyl-carrier protein]. (3R)-3-Hydroxydecanoyl-[acyl-carrier protein] + NADP+ <=> 3-Oxodecanoyl-[acp] + NADPH (R04534, EC 1.1.1.100). Catalysed by 3-oxoacyl-[acyl-carrier protein] reductase: A4V11_01230, A4V11_01485, A4V11_03335.
15. (3R)-3-Hydroxydecanoyl-[acyl-carrier protein] <=> trans-Dec-2-enoyl-[acp]. (3R)-3-Hydroxydecanoyl-[acyl-carrier protein] <=> trans-Dec-2-enoyl-[acp] + H2O (R04535, EC 4.2.1.59). Catalysed by 3-hydroxyacyl-[acyl-carrier-protein] dehydratase: A4V11_01210, A4V11_01245.
16. trans-Dec-2-enoyl-[acp] <=> Decanoyl-[acp]. Decanoyl-[acp] + NAD+ <=> trans-Dec-2-enoyl-[acp] + NADH + H+ (R04961, EC 1.3.1.9). Catalysed by enoyl-[acyl-carrier protein] reductase I: A4V11_01265; enoyl-[acyl-carrier protein] reductase / trans-2-enoyl-CoA reductase (NAD+): A4V11_08180. Alternatively: Decanoyl-[acp] + NADP+ <=> trans-Dec-2-enoyl-[acp] + NADPH + H+ (R04962, EC 1.3.1.10). Catalysed by enoyl-[acyl-carrier protein] reductase I: A4V11_01265.
17. Decanoyl-[acp] + Malonyl-[acyl-carrier protein] <=> 3-Oxododecanoyl-[acp]. Decanoyl-[acp] + Malonyl-[acyl-carrier protein] <=> 3-Oxododecanoyl-[acp] + CO2 + Acyl-carrier protein (R04963, EC 2.3.1.179). Catalysed by 3-oxoacyl-[acyl-carrier-protein] synthase II: A4V11_01235.
18. 3-Oxododecanoyl-[acp] <=> (3R)-3-Hydroxydodecanoyl-[acyl-carrier protein]. (3R)-3-Hydroxydodecanoyl-[acyl-carrier protein] + NADP+ <=> 3-Oxododecanoyl-[acp] + NADPH + H+ (R04964, EC 1.1.1.100). Catalysed by 3-oxoacyl-[acyl-carrier protein] reductase: A4V11_01230, A4V11_01485, A4V11_03335.
19. (3R)-3-Hydroxydodecanoyl-[acyl-carrier protein] <=> trans-Dodec-2-enoyl-[acp]. (3R)-3-Hydroxydodecanoyl-[acyl-carrier protein] <=> trans-Dodec-2-enoyl-[acp] + H2O (R04965, EC 4.2.1.59). Catalysed by 3-hydroxyacyl-[acyl-carrier-protein] dehydratase: A4V11_01210, A4V11_01245.
20. trans-Dodec-2-enoyl-[acp] <=> Dodecanoyl-[acyl-carrier protein]. Dodecanoyl-[acyl-carrier protein] + NAD+ <=> trans-Dodec-2-enoyl-[acp] + NADH + H+ (R04724, EC 1.3.1.9). Catalysed by enoyl-[acyl-carrier protein] reductase I: A4V11_01265; enoyl-[acyl-carrier protein] reductase / trans-2-enoyl-CoA reductase (NAD+): A4V11_08180. Alternatively: Dodecanoyl-[acyl-carrier protein] + NADP+ <=> trans-Dodec-2-enoyl-[acp] + NADPH + H+ (R04725, EC 1.3.1.10). Catalysed by enoyl-[acyl-carrier protein] reductase I: A4V11_01265.
21. Dodecanoyl-[acyl-carrier protein] + Malonyl-[acyl-carrier protein] <=> 3-Oxotetradecanoyl-[acp]. Dodecanoyl-[acyl-carrier protein] + Malonyl-[acyl-carrier protein] <=> 3-Oxotetradecanoyl-[acp] + CO2 + Acyl-carrier protein (R04726, EC 2.3.1.179). Catalysed by 3-oxoacyl-[acyl-carrier-protein] synthase II: A4V11_01235.
22. 3-Oxotetradecanoyl-[acp] <=> (3R)-3-Hydroxytetradecanoyl-[acyl-carrier protein]. (3R)-3-Hydroxytetradecanoyl-[acyl-carrier protein] + NADP+ <=> 3-Oxotetradecanoyl-[acp] + NADPH + H+ (R04566, EC 1.1.1.100). Catalysed by 3-oxoacyl-[acyl-carrier protein] reductase: A4V11_01230, A4V11_01485, A4V11_03335.
23. (3R)-3-Hydroxytetradecanoyl-[acyl-carrier protein] <=> trans-Tetradec-2-enoyl-[acp]. (3R)-3-Hydroxytetradecanoyl-[acyl-carrier protein] <=> trans-Tetradec-2-enoyl-[acp] + H2O (R04568, EC 4.2.1.59). Catalysed by 3-hydroxyacyl-[acyl-carrier-protein] dehydratase: A4V11_01210, A4V11_01245.
24. trans-Tetradec-2-enoyl-[acp] <=> Tetradecanoyl-[acp]. Tetradecanoyl-[acp] + NAD+ <=> trans-Tetradec-2-enoyl-[acp] + NADH + H+ (R04966, EC 1.3.1.9). Catalysed by enoyl-[acyl-carrier protein] reductase I: A4V11_01265; enoyl-[acyl-carrier protein] reductase / trans-2-enoyl-CoA reductase (NAD+): A4V11_08180. Alternatively: Tetradecanoyl-[acp] + NADP+ <=> trans-Tetradec-2-enoyl-[acp] + NADPH + H+ (R04967, EC 1.3.1.10). Catalysed by enoyl-[acyl-carrier protein] reductase I: A4V11_01265.
25. Tetradecanoyl-[acp] + Malonyl-[acyl-carrier protein] <=> 3-Oxohexadecanoyl-[acp]. Tetradecanoyl-[acp] + Malonyl-[acyl-carrier protein] <=> 3-Oxohexadecanoyl-[acp] + CO2 + Acyl-carrier protein (R04968, EC 2.3.1.179). Catalysed by 3-oxoacyl-[acyl-carrier-protein] synthase II: A4V11_01235.
26. 3-Oxohexadecanoyl-[acp] <=> (3R)-3-Hydroxypalmitoyl-[acyl-carrier protein]. (3R)-3-Hydroxypalmitoyl-[acyl-carrier protein] + NADP+ <=> 3-Oxohexadecanoyl-[acp] + NADPH + H+ (R04543, EC 1.1.1.100). Catalysed by 3-oxoacyl-[acyl-carrier protein] reductase: A4V11_01230, A4V11_01485, A4V11_03335.
27. (3R)-3-Hydroxypalmitoyl-[acyl-carrier protein] <=> trans-Hexadec-2-enoyl-[acp]. (3R)-3-Hydroxypalmitoyl-[acyl-carrier protein] <=> trans-Hexadec-2-enoyl-[acp] + H2O (R04544, EC 4.2.1.59). Catalysed by 3-hydroxyacyl-[acyl-carrier-protein] dehydratase: A4V11_01210, A4V11_01245.
28. trans-Hexadec-2-enoyl-[acp] <=> Hexadecanoyl-[acp]. Hexadecanoyl-[acp] + NAD+ <=> trans-Hexadec-2-enoyl-[acp] + NADH + H+ (R04969, EC 1.3.1.9). Catalysed by enoyl-[acyl-carrier protein] reductase I: A4V11_01265; enoyl-[acyl-carrier protein] reductase / trans-2-enoyl-CoA reductase (NAD+): A4V11_08180. Alternatively: Hexadecanoyl-[acp] + NADP+ <=> trans-Hexadec-2-enoyl-[acp] + NADPH + H+ (R04970, EC 1.3.1.10). Catalysed by enoyl-[acyl-carrier protein] reductase I: A4V11_01265.

Pentose phosphate pathway (Pentose phosphate cycle) (module M00004, complete in this genome)
1. beta-D-Glucose 6-phosphate <=> D-Glucono-1,5-lactone 6-phosphate. beta-D-Glucose 6-phosphate + NADP+ <=> D-Glucono-1,5-lactone 6-phosphate + NADPH + H+ (R02736, EC 1.1.1.363, 1.1.1.49). Catalysed by glucose-6-phosphate 1-dehydrogenase: A4V11_03270. Alternatively: beta-D-Glucose 6-phosphate + NAD+ <=> D-Glucono-1,5-lactone 6-phosphate + NADH + H+ (R10907, EC 1.1.1.363). Catalysed by glucose-6-phosphate 1-dehydrogenase: A4V11_03270.
2. D-Glucono-1,5-lactone 6-phosphate <=> 6-Phospho-D-gluconate. D-Glucono-1,5-lactone 6-phosphate + H2O <=> 6-Phospho-D-gluconate (R02035, EC 3.1.1.31). Catalysed by 6-phosphogluconolactonase: A4V11_02925.
3. 6-Phospho-D-gluconate <=> D-Ribulose 5-phosphate. 6-Phospho-D-gluconate + NADP+ <=> D-Ribulose 5-phosphate + CO2 + NADPH + H+ (R01528, EC 1.1.1.44). Catalysed by 6-phosphogluconate dehydrogenase: A4V11_00810, A4V11_03735, A4V11_06425. Alternatively: 6-Phospho-D-gluconate + NAD+ <=> D-Ribulose 5-phosphate + CO2 + NADH + H+ (R10221, EC 1.1.1.343). Catalysed by 6-phosphogluconate dehydrogenase: A4V11_00810, A4V11_03735, A4V11_06425.
4. D-Ribulose 5-phosphate <=> D-Xylulose 5-phosphate (R01529, EC 5.1.3.1). Catalysed by ribulose-phosphate 3-epimerase: A4V11_01095.
5. From the product of step 3: D-Ribulose 5-phosphate <=> D-Ribose 5-phosphate. D-Ribose 5-phosphate <=> D-Ribulose 5-phosphate (R01056, EC 5.3.1.6). Catalysed by ribose 5-phosphate isomerase A: A4V11_04935.
6. D-Ribose 5-phosphate + D-Xylulose 5-phosphate <=> Sedoheptulose 7-phosphate + D-Glyceraldehyde 3-phosphate. Sedoheptulose 7-phosphate + D-Glyceraldehyde 3-phosphate <=> D-Ribose 5-phosphate + D-Xylulose 5-phosphate (R01641, EC 2.2.1.1). Catalysed by transketolase: A4V11_08445, A4V11_08450.
7. Sedoheptulose 7-phosphate + D-Glyceraldehyde 3-phosphate <=> D-Erythrose 4-phosphate + D-Fructose 6-phosphate (R08575, EC 2.2.1.2). Catalysed by transaldolase: A4V11_08455.
8. D-Erythrose 4-phosphate + D-Xylulose 5-phosphate <=> D-Fructose 6-phosphate + D-Glyceraldehyde 3-phosphate. D-Fructose 6-phosphate + D-Glyceraldehyde 3-phosphate <=> D-Erythrose 4-phosphate + D-Xylulose 5-phosphate (R01067, EC 2.2.1.1). Catalysed by transketolase: A4V11_08445, A4V11_08450.
9. D-Fructose 6-phosphate <=> alpha-D-Glucose 6-phosphate. alpha-D-Glucose 6-phosphate <=> D-Fructose 6-phosphate (R13199, EC 5.3.1.9). Catalysed by glucose-6-phosphate isomerase: pgi (A4V11_03680).
10. alpha-D-Glucose 6-phosphate <=> beta-D-Glucose 6-phosphate (R02739, EC 5.3.1.9). Catalysed by glucose-6-phosphate isomerase: pgi.

De novo purine biosynthesis, PRPP + glutamine => IMP (module M00048, complete in this genome)
1. 5-Phospho-alpha-D-ribose 1-diphosphate + L-Glutamine <=> 5-Phosphoribosylamine. 5-Phosphoribosylamine + Diphosphate + L-Glutamate <=> L-Glutamine + 5-Phospho-alpha-D-ribose 1-diphosphate + H2O (R01072, EC 2.4.2.14). Catalysed by amidophosphoribosyltransferase: A4V11_01965.
2. 5-Phosphoribosylamine <=> 5'-Phosphoribosylglycinamide. ATP + 5-Phosphoribosylamine + Glycine <=> ADP + Orthophosphate + 5'-Phosphoribosylglycinamide (R04144, EC 6.3.4.13). Catalysed by phosphoribosylamine---glycine ligase: A4V11_01945.
3. 5'-Phosphoribosylglycinamide <=> 5'-Phosphoribosyl-N-formylglycinamide. 10-Formyltetrahydrofolate + 5'-Phosphoribosylglycinamide <=> Tetrahydrofolate + 5'-Phosphoribosyl-N-formylglycinamide (R04325, EC 2.1.2.2). Catalysed by phosphoribosylglycinamide formyltransferase 1: A4V11_01955.
4. 5'-Phosphoribosyl-N-formylglycinamide <=> 2-(Formamido)-N1-(5'-phosphoribosyl)acetamidine. ATP + 5'-Phosphoribosyl-N-formylglycinamide + L-Glutamine + H2O <=> ADP + Orthophosphate + 2-(Formamido)-N1-(5'-phosphoribosyl)acetamidine + L-Glutamate (R04463, EC 6.3.5.3). Catalysed by phosphoribosylformylglycinamidine synthase subunit PurS: A4V11_01980; phosphoribosylformylglycinamidine synthase subunit PurQ / glutaminase: A4V11_01975; phosphoribosylformylglycinamidine synthase subunit PurL: A4V11_01970.
5. 2-(Formamido)-N1-(5'-phosphoribosyl)acetamidine <=> Aminoimidazole ribotide. ATP + 2-(Formamido)-N1-(5'-phosphoribosyl)acetamidine <=> ADP + Orthophosphate + Aminoimidazole ribotide (R04208, EC 6.3.3.1). Catalysed by phosphoribosylformylglycinamidine cyclo-ligase: A4V11_01960.
6. Aminoimidazole ribotide <=> 5-Carboxyamino-1-(5-phospho-D-ribosyl)imidazole. ATP + Aminoimidazole ribotide + HCO3- <=> ADP + Orthophosphate + 5-Carboxyamino-1-(5-phospho-D-ribosyl)imidazole (R07404, EC 6.3.4.18). Catalysed by 5-(carboxyamino)imidazole ribonucleotide synthase: A4V11_01990, A4V11_04060.
7. 5-Carboxyamino-1-(5-phospho-D-ribosyl)imidazole <=> 1-(5-Phospho-D-ribosyl)-5-amino-4-imidazolecarboxylate (R07405, EC 5.4.99.18). Catalysed by 5-(carboxyamino)imidazole ribonucleotide mutase: A4V11_01995.
8. 1-(5-Phospho-D-ribosyl)-5-amino-4-imidazolecarboxylate <=> 1-(5'-Phosphoribosyl)-5-amino-4-(N-succinocarboxamide)-imidazole. ATP + 1-(5-Phospho-D-ribosyl)-5-amino-4-imidazolecarboxylate + L-Aspartate <=> ADP + Orthophosphate + 1-(5'-Phosphoribosyl)-5-amino-4-(N-succinocarboxamide)-imidazole (R04591, EC 6.3.2.6). Catalysed by phosphoribosylaminoimidazole-succinocarboxamide synthase: A4V11_01985.
9. 1-(5'-Phosphoribosyl)-5-amino-4-(N-succinocarboxamide)-imidazole <=> 1-(5'-Phosphoribosyl)-5-amino-4-imidazolecarboxamide. 1-(5'-Phosphoribosyl)-5-amino-4-(N-succinocarboxamide)-imidazole <=> Fumarate + 1-(5'-Phosphoribosyl)-5-amino-4-imidazolecarboxamide (R04559, EC 4.3.2.2). Catalysed by adenylosuccinate lyase: A4V11_03155.
10. 1-(5'-Phosphoribosyl)-5-amino-4-imidazolecarboxamide <=> 1-(5'-Phosphoribosyl)-5-formamido-4-imidazolecarboxamide. 10-Formyltetrahydrofolate + 1-(5'-Phosphoribosyl)-5-amino-4-imidazolecarboxamide <=> Tetrahydrofolate + 1-(5'-Phosphoribosyl)-5-formamido-4-imidazolecarboxamide (R04560, EC 2.1.2.3). Catalysed by phosphoribosylaminoimidazolecarboxamide formyltransferase / IMP cyclohydrolase: purH (A4V11_01950).
11. 1-(5'-Phosphoribosyl)-5-formamido-4-imidazolecarboxamide <=> IMP. IMP + H2O <=> 1-(5'-Phosphoribosyl)-5-formamido-4-imidazolecarboxamide (R01127, EC 3.5.4.10). Catalysed by phosphoribosylaminoimidazolecarboxamide formyltransferase / IMP cyclohydrolase: purH.

Glycolysis (Embden-Meyerhof pathway), glucose => pyruvate (module M00001, complete in this genome)
1. alpha-D-Glucose <=> alpha-D-Glucose 6-phosphate. ATP + alpha-D-Glucose <=> ADP + alpha-D-Glucose 6-phosphate (R01786, EC 2.7.1.2). Catalysed by glucokinase: A4V11_00910.
2. alpha-D-Glucose 6-phosphate <=> D-Fructose 6-phosphate. Reaction R13199 (pgi), as in step 9 of module M00004.
3. D-Fructose 6-phosphate <=> D-Fructose 1,6-bisphosphate. ATP + D-Fructose 6-phosphate <=> ADP + D-Fructose 1,6-bisphosphate (R00756, EC 2.7.1.11). Catalysed by 6-phosphofructokinase 1: A4V11_02285.
4. D-Fructose 1,6-bisphosphate <=> Glycerone phosphate + D-Glyceraldehyde 3-phosphate (R01068, EC 4.1.2.13). Catalysed by fructose-bisphosphate aldolase, class II: A4V11_03690.
5. Glycerone phosphate <=> D-Glyceraldehyde 3-phosphate. D-Glyceraldehyde 3-phosphate <=> Glycerone phosphate (R01015, EC 5.3.1.1). Catalysed by triosephosphate isomerase (TIM): tpiA (A4V11_09090).
6. D-Glyceraldehyde 3-phosphate <=> 3-Phospho-D-glyceroyl phosphate. D-Glyceraldehyde 3-phosphate + Orthophosphate + NAD+ <=> 3-Phospho-D-glyceroyl phosphate + NADH + H+ (R01061, EC 1.2.1.12). Catalysed by glyceraldehyde 3-phosphate dehydrogenase (phosphorylating): A4V11_09080.
7. 3-Phospho-D-glyceroyl phosphate <=> 3-Phospho-D-glycerate. ATP + 3-Phospho-D-glycerate <=> ADP + 3-Phospho-D-glyceroyl phosphate (R01512, EC 2.7.2.3). Catalysed by phosphoglycerate kinase: A4V11_09085.
8. 3-Phospho-D-glycerate <=> 2-Phospho-D-glycerate. 2-Phospho-D-glycerate <=> 3-Phospho-D-glycerate (R01518, EC 5.4.2.11). Catalysed by 2,3-bisphosphoglycerate-dependent phosphoglycerate mutase: A4V11_04945, gpmA (A4V11_06000).
9. 2-Phospho-D-glycerate <=> Phosphoenolpyruvate. 2-Phospho-D-glycerate <=> Phosphoenolpyruvate + H2O (R00658, EC 4.2.1.11). Catalysed by enolase 1/2/3: A4V11_06005, eno (A4V11_09095).
10. Phosphoenolpyruvate <=> Pyruvate. ATP + Pyruvate <=> ADP + Phosphoenolpyruvate (R00200, EC 2.7.1.40). Catalysed by pyruvate kinase: A4V11_02280.

Riboflavin biosynthesis, plants and bacteria, GTP => riboflavin/FMN/FAD (module M00125, complete in this genome)
1. GTP <=> 2,5-Diamino-6-(5-phospho-D-ribosylamino)pyrimidin-4(3H)-one. GTP + 4 H2O <=> Formate + 2,5-Diamino-6-(5-phospho-D-ribosylamino)pyrimidin-4(3H)-one + 2 Orthophosphate (R00425, EC 3.5.4.25). Catalysed by 3,4-dihydroxy 2-butanone 4-phosphate synthase / GTP cyclohydrolase II: A4V11_01735.
2. 2,5-Diamino-6-(5-phospho-D-ribosylamino)pyrimidin-4(3H)-one <=> 5-Amino-6-(5'-phosphoribosylamino)uracil. 2,5-Diamino-6-(5-phospho-D-ribosylamino)pyrimidin-4(3H)-one + H2O <=> 5-Amino-6-(5'-phosphoribosylamino)uracil + Ammonia (R03459, EC 3.5.4.26). Catalysed by diaminohydroxyphosphoribosylaminopyrimidine deaminase / 5-amino-6-(5-phosphoribosylamino)uracil reductase: A4V11_01745.
3. 5-Amino-6-(5'-phosphoribosylamino)uracil <=> 5-Amino-6-(5'-phospho-D-ribitylamino)uracil. 5-Amino-6-(5'-phospho-D-ribitylamino)uracil + NADP+ <=> 5-Amino-6-(5'-phosphoribosylamino)uracil + NADPH + H+ (R03458, EC 1.1.1.193). Catalysed by diaminohydroxyphosphoribosylaminopyrimidine deaminase / 5-amino-6-(5-phosphoribosylamino)uracil reductase: A4V11_01745.
4. 5-Amino-6-(5'-phospho-D-ribitylamino)uracil <=> 5-Amino-6-(1-D-ribitylamino)uracil. 5-Amino-6-(5'-phospho-D-ribitylamino)uracil + H2O <=> 5-Amino-6-(1-D-ribitylamino)uracil + Orthophosphate (R07280, EC 3.1.3.104). Catalysed by 5-amino-6-(5-phospho-D-ribitylamino)uracil phosphatase: A4V11_01535.
5. New starting compound: D-Ribulose 5-phosphate <=> L-3,4-Dihydroxybutan-2-one 4-phosphate. D-Ribulose 5-phosphate <=> L-3,4-Dihydroxybutan-2-one 4-phosphate + Formate (R07281, EC 4.1.99.12). Catalysed by 3,4-dihydroxy 2-butanone 4-phosphate synthase / GTP cyclohydrolase II: A4V11_01735.
6. 5-Amino-6-(1-D-ribitylamino)uracil + L-3,4-Dihydroxybutan-2-one 4-phosphate <=> 6,7-Dimethyl-8-(D-ribityl)lumazine. 5-Amino-6-(1-D-ribitylamino)uracil + L-3,4-Dihydroxybutan-2-one 4-phosphate <=> 6,7-Dimethyl-8-(D-ribityl)lumazine + 2 H2O + Orthophosphate (R04457, EC 2.5.1.78). Catalysed by 6,7-dimethyl-8-ribityllumazine synthase: ribH (A4V11_01730).
7. 6,7-Dimethyl-8-(D-ribityl)lumazine <=> Riboflavin. 2 6,7-Dimethyl-8-(D-ribityl)lumazine <=> Riboflavin + 5-Amino-6-(1-D-ribitylamino)uracil (R00066, EC 2.5.1.9). Catalysed by riboflavin synthase: A4V11_01740.
8. Riboflavin <=> FMN. ATP + Riboflavin <=> ADP + FMN (R00549, EC 2.7.1.26). Catalysed by riboflavin kinase / FMN adenylyltransferase: A4V11_01405.
9. FMN <=> FAD. ATP + FMN <=> Diphosphate + FAD (R00161, EC 2.7.7.2). Catalysed by riboflavin kinase / FMN adenylyltransferase: A4V11_01405.

Deoxyribonucleotide biosynthesis, ADP/GDP/CDP/UDP => dATP/dGTP/dCTP/dUTP (module M00053, complete in this genome)
1. ADP <=> dADP. dADP + Thioredoxin disulfide + H2O <=> Thioredoxin + ADP (R02017, EC 1.17.4.1). Catalysed by ribonucleoside-diphosphate reductase alpha chain: A4V11_04850; ribonucleoside-diphosphate reductase beta chain: A4V11_04855.
2. dADP <=> dATP. ATP + dADP <=> ADP + dATP (R01137, EC 2.7.4.6). Catalysed by nucleoside-diphosphate kinase: A4V11_02060, A4V11_05710.
3. New starting compound: GDP <=> dGDP. dGDP + Thioredoxin disulfide + H2O <=> GDP + Thioredoxin (R02019, EC 1.17.4.1). Catalysed by ribonucleoside-diphosphate reductase alpha chain: A4V11_04850; ribonucleoside-diphosphate reductase beta chain: A4V11_04855.
4. dGDP <=> dGTP. ATP + dGDP <=> ADP + dGTP (R01857, EC 2.7.4.6). Catalysed by nucleoside-diphosphate kinase: A4V11_02060, A4V11_05710.
5. New starting compound: CDP <=> dCDP. dCDP + Thioredoxin disulfide + H2O <=> Thioredoxin + CDP (R02024, EC 1.17.4.1). Catalysed by ribonucleoside-diphosphate reductase alpha chain: A4V11_04850; ribonucleoside-diphosphate reductase beta chain: A4V11_04855.
6. dCDP <=> dCTP. ATP + dCDP <=> ADP + dCTP (R02326, EC 2.7.4.6). Catalysed by nucleoside-diphosphate kinase: A4V11_02060, A4V11_05710.
7. New starting compound: UDP <=> dUDP. dUDP + Thioredoxin disulfide + H2O <=> Thioredoxin + UDP (R02018, EC 1.17.4.1). Catalysed by ribonucleoside-diphosphate reductase alpha chain: A4V11_04850; ribonucleoside-diphosphate reductase beta chain: A4V11_04855.
8. dUDP <=> dUTP. ATP + dUDP <=> ADP + dUTP (R02331, EC 2.7.4.6). Catalysed by nucleoside-diphosphate kinase: A4V11_02060, A4V11_05710.

UDP-MurNAc biosynthesis, Fru-6P => UDP-MurNAc (module M00995, complete in this genome)
1. D-Fructose 6-phosphate <=> D-Glucosamine 6-phosphate. L-Glutamine + D-Fructose 6-phosphate <=> L-Glutamate + D-Glucosamine 6-phosphate (R00768, EC 2.6.1.16). Catalysed by glutamine---fructose-6-phosphate transaminase (isomerizing): A4V11_09180.
2. D-Glucosamine 6-phosphate <=> alpha-D-Glucosamine 1-phosphate. alpha-D-Glucosamine 1-phosphate <=> D-Glucosamine 6-phosphate (R02060, EC 5.4.2.10). Catalysed by phosphoglucosamine mutase: A4V11_09175.
3. alpha-D-Glucosamine 1-phosphate <=> N-Acetyl-alpha-D-glucosamine 1-phosphate. Acetyl-CoA + alpha-D-Glucosamine 1-phosphate <=> CoA + N-Acetyl-alpha-D-glucosamine 1-phosphate (R05332, EC 2.3.1.157). Catalysed by bifunctional UDP-N-acetylglucosamine pyrophosphorylase / glucosamine-1-phosphate N-acetyltransferase: A4V11_08045.
4. N-Acetyl-alpha-D-glucosamine 1-phosphate <=> UDP-N-acetyl-alpha-D-glucosamine. UTP + N-Acetyl-alpha-D-glucosamine 1-phosphate <=> Diphosphate + UDP-N-acetyl-alpha-D-glucosamine (R00416, EC 2.7.7.23). Catalysed by bifunctional UDP-N-acetylglucosamine pyrophosphorylase / glucosamine-1-phosphate N-acetyltransferase: A4V11_08045.
5. UDP-N-acetyl-alpha-D-glucosamine <=> UDP-N-acetyl-3-(1-carboxyvinyl)-D-glucosamine. Phosphoenolpyruvate + UDP-N-acetyl-alpha-D-glucosamine <=> UDP-N-acetyl-3-(1-carboxyvinyl)-D-glucosamine + Orthophosphate (R00660, EC 2.5.1.7). Catalysed by UDP-N-acetylglucosamine 1-carboxyvinyltransferase: A4V11_05270.
6. UDP-N-acetyl-3-(1-carboxyvinyl)-D-glucosamine <=> UDP-N-acetylmuramate. UDP-N-acetylmuramate + NAD+ <=> UDP-N-acetyl-3-(1-carboxyvinyl)-D-glucosamine + NADH + H+ (R03191, EC 1.3.1.98). Catalysed by UDP-N-acetylmuramate dehydrogenase: murB (A4V11_09160). Alternatively: UDP-N-acetylmuramate + NADP+ <=> UDP-N-acetyl-3-(1-carboxyvinyl)-D-glucosamine + NADPH + H+ (R03192, EC 1.3.1.98). Catalysed by UDP-N-acetylmuramate dehydrogenase: murB.

Pyrimidine deoxyribonucleotide biosynthesis, UDP => dTTP (module M00938, complete in this genome)
1. UDP <=> dUDP. Reaction R02018 (A4V11_04850, A4V11_04855), as in step 7 of module M00053.
2. dUDP <=> dUTP. Reaction R02331 (A4V11_02060, A4V11_05710), as in step 8 of module M00053.
3. dUTP <=> dUMP. dUTP + H2O <=> dUMP + Diphosphate (R02100, EC 3.6.1.23). Catalysed by dUTP diphosphatase: A4V11_04925.
4. dUMP <=> dTMP. dUMP + 5,10-Methylenetetrahydrofolate <=> Dihydrofolate + dTMP (R02101, EC 2.1.1.45). Catalysed by thymidylate synthase: A4V11_02175.
5. dTMP <=> dTDP. ATP + dTMP <=> ADP + dTDP (R02094, EC 2.7.4.9). Catalysed by dTMP kinase: A4V11_04810.
6. dTDP <=> dTTP. ATP + dTDP <=> ADP + dTTP (R02093, EC 2.7.4.6). Catalysed by nucleoside-diphosphate kinase: A4V11_02060, A4V11_05710.

Guanine ribonucleotide biosynthesis, IMP => GDP,GTP (module M00050, complete in this genome)
1. IMP <=> Xanthosine 5'-phosphate. IMP + NAD+ + H2O <=> Xanthosine 5'-phosphate + NADH + H+ (R01130, EC 1.1.1.205). Catalysed by IMP dehydrogenase: A4V11_06055.
2. Xanthosine 5'-phosphate <=> GMP. ATP + Xanthosine 5'-phosphate + Ammonia <=> AMP + Diphosphate + GMP (R01230, EC 6.3.5.2). Catalysed by GMP synthase (glutamine-hydrolysing): A4V11_08840. Alternatively: ATP + Xanthosine 5'-phosphate + L-Glutamine + H2O <=> AMP + Diphosphate + GMP + L-Glutamate (R01231, EC 6.3.5.2). Catalysed by GMP synthase (glutamine-hydrolysing): A4V11_08840.
3. GMP <=> GDP. ATP + GMP <=> ADP + GDP (R00332, EC 2.7.4.8). Catalysed by guanylate kinase: A4V11_01050, A4V11_08735.
4. GDP <=> GTP. ATP + GDP <=> ADP + GTP (R00330, EC 2.7.4.6). Catalysed by nucleoside-diphosphate kinase: A4V11_02060, A4V11_05710.

Pyrimidine ribonucleotide biosynthesis, UMP => UDP/UTP,CDP/CTP (module M00052, complete in this genome)
1. UMP <=> UDP. ATP + UMP <=> ADP + UDP (R00158, EC 2.7.4.22). Catalysed by uridylate kinase: pyrH (A4V11_01335).
2. UDP <=> UTP. ATP + UDP <=> ADP + UTP (R00156, EC 2.7.4.6). Catalysed by nucleoside-diphosphate kinase: A4V11_02060, A4V11_05710.
3. UTP <=> CTP. ATP + UTP + Ammonia <=> ADP + Orthophosphate + CTP (R00571, EC 6.3.4.2). Catalysed by CTP synthase: A4V11_05275. Alternatively: ATP + UTP + L-Glutamine + H2O <=> ADP + Orthophosphate + CTP + L-Glutamate (R00573, EC 6.3.4.2). Catalysed by CTP synthase: A4V11_05275.
4. CTP <=> CDP. ATP + CDP <=> ADP + CTP (R00570, EC 2.7.4.6). Catalysed by nucleoside-diphosphate kinase: A4V11_02060, A4V11_05710.

Glucuronate degradation, glucuronate => pyruvate + glyceraldehyde-3P (module M00061, complete in this genome)
1. D-Glucuronate <=> D-Fructuronate (R01482, EC 5.3.1.12). Catalysed by glucuronate isomerase: A4V11_06455.
2. D-Fructuronate <=> D-Mannonate. D-Mannonate + NAD+ <=> D-Fructuronate + NADH + H+ (R02454, EC 1.1.1.57). Catalysed by fructuronate reductase: A4V11_06450.
3. D-Mannonate <=> 2-Dehydro-3-deoxy-D-gluconate. D-Mannonate <=> 2-Dehydro-3-deoxy-D-gluconate + H2O (R05606, EC 4.2.1.8). Catalysed by mannonate dehydratase: A4V11_00480.
4. 2-Dehydro-3-deoxy-D-gluconate <=> 2-Dehydro-3-deoxy-6-phospho-D-gluconate. ATP + 2-Dehydro-3-deoxy-D-gluconate <=> ADP + 2-Dehydro-3-deoxy-6-phospho-D-gluconate (R01541, EC 2.7.1.45). Catalysed by 2-dehydro-3-deoxygluconokinase: A4V11_00295, A4V11_00355.
5. 2-Dehydro-3-deoxy-6-phospho-D-gluconate <=> Pyruvate + D-Glyceraldehyde 3-phosphate. 2-Dehydro-3-deoxy-6-phospho-D-gluconate <=> D-Glyceraldehyde 3-phosphate + Pyruvate (R05605, EC 4.1.2.14). Catalysed by 2-dehydro-3-deoxyphosphogluconate aldolase / (4S)-4-hydroxy-2-oxoglutarate aldolase: A4V11_00280.

Coenzyme A biosynthesis, pantothenate => CoA (module M00120, complete in this genome)
1. Pantothenate <=> D-4'-Phosphopantothenate. ATP + Pantothenate <=> ADP + D-4'-Phosphopantothenate (R03018, EC 2.7.1.33). Catalysed by type I pantothenate kinase: A4V11_08810.
2. D-4'-Phosphopantothenate <=> (R)-4'-Phosphopantothenoyl-L-cysteine. CTP + D-4'-Phosphopantothenate + L-Cysteine <=> CMP + Diphosphate + (R)-4'-Phosphopantothenoyl-L-cysteine (R04231, EC 6.3.2.5). Catalysed by phosphopantothenoylcysteine decarboxylase / phosphopantothenate---cysteine ligase: A4V11_01060.
3. (R)-4'-Phosphopantothenoyl-L-cysteine <=> Pantetheine 4'-phosphate. (R)-4'-Phosphopantothenoyl-L-cysteine <=> Pantetheine 4'-phosphate + CO2 (R03269, EC 4.1.1.36). Catalysed by phosphopantothenoylcysteine decarboxylase / phosphopantothenate---cysteine ligase: A4V11_01060.
4. Pantetheine 4'-phosphate <=> Dephospho-CoA. ATP + Pantetheine 4'-phosphate <=> Diphosphate + Dephospho-CoA (R03035, EC 2.7.7.3). Catalysed by pantetheine-phosphate adenylyltransferase: coaD (A4V11_02695).
5. Dephospho-CoA <=> CoA. ATP + Dephospho-CoA <=> ADP + CoA (R00130, EC 2.7.1.24). Catalysed by dephospho-CoA kinase: A4V11_00705.

Adenine ribonucleotide biosynthesis, IMP => ADP,ATP (module M00049, complete in this genome)
1. IMP <=> N6-(1,2-Dicarboxyethyl)-AMP. GTP + IMP + L-Aspartate <=> GDP + Orthophosphate + N6-(1,2-Dicarboxyethyl)-AMP (R01135, EC 6.3.4.4). Catalysed by adenylosuccinate synthase: A4V11_03160.
2. N6-(1,2-Dicarboxyethyl)-AMP <=> AMP. N6-(1,2-Dicarboxyethyl)-AMP <=> Fumarate + AMP (R01083, EC 4.3.2.2). Catalysed by adenylosuccinate lyase: A4V11_03155.
3. AMP <=> ADP. ATP + AMP <=> 2 ADP (R00127, EC 2.7.4.3). Catalysed by adenylate kinase: A4V11_04440.
4. ADP <=> ATP. ATP + NDP <=> ADP + Nucleoside triphosphate (R00331, EC 2.7.4.6). Catalysed by nucleoside-diphosphate kinase: A4V11_02060, A4V11_05710.
